1263012.0 (lanl/friendlyNets): Glycerophospholipid metabolism
Organism: Firmicutes bacterium CAG:24
5 reactions and 5 genes.
The model file names no subsystems; reactions are grouped by the subsystem or pathway that their identifiers have in BiGG, VMH, KEGG or MetaCyc, so a group may be only a fragment of its pathway.

1. sn-Glycero-3-phosphocholine glycerophosphohydrolase, EC 3.1.4.2, 3.1.4.46
   Glycerophosphocholine + H2O -> Choline + H+ + Glycerol-3-phosphate  (cytosol)
   Genes: CCY23273.1 or CCY23023.1 or CCY23235.1 or CCY23079.1

2. sn-Glycerol-3-phosphate:NADP+ 2-oxidoreductase, EC 1.1.1.94
   NADP + Glycerol-3-phosphate <-> Glycerone-phosphate + NADPH + H+  (cytosol)
   Genes: CCY23377.1

3. sn-Glycerol-3-phosphate:NAD+ 2-oxidoreductase, EC 1.1.1.8, 1.1.1.94
   NAD + Glycerol-3-phosphate <-> NADH + H+ + Glycerone-phosphate  (cytosol)
   Genes: CCY23377.1

4. CDPglycerol phosphoglycerohydrolase, EC 3.6.1.16
   CMP + 2 H+ + Glycerol-3-phosphate -> H2O + CDPglycerol  (cytosol)

5. sn-Glycero-3-phosphoethanolamine glycerophosphohydrolase, EC 3.1.4.2, 3.1.4.46
   H2O + Glycerophosphoethanolamine -> Aminoethanol + H+ + Glycerol-3-phosphate  (cytosol)
   Genes: CCY23273.1 or CCY23023.1 or CCY23235.1 or CCY23079.1